One subsystem of Lactobacillus salivarius strain KLF007 (Tjmoutinho/Lactobacillus), a genome-scale metabolic model of Ligilactobacillus salivarius: 4 reactions and 1 gene.
The model file names no subsystems; reactions are grouped by the subsystem or pathway that their identifiers have in BiGG, VMH, KEGG or MetaCyc, so a group may be only a fragment of its pathway.

- S-Adenosyl-L-methionine + Cycloartenol ⇌ S-Adenosyl-homocysteine + H+ + 24-Methylenecycloartanol in the cytosol. rxn07312 (EC 2.1.1.41), encoded by 1624__SBML_DOT[SBML_DOT__peg_._1365.
- S-Adenosyl-L-methionine + Zymosterol ⇌ S-Adenosyl-homocysteine + H+ + Fecosterol in the cytosol. S-Adenosyl-L-methionine:zymosterol C-methyltransferase (EC 2.1.1.41), encoded by 1624__SBML_DOT[SBML_DOT__peg_._1365.
- Lanosterol → Squalene 2,3-oxide in the cytosol. (S)-2,3-Epoxysqualene mutase (cyclizing, lanosterol-forming) (EC 5.4.99.7), no gene assigned.
- H2O + NADP + Squalene 2,3-oxide → NADPH + O2 + H+ + Supraene in the cytosol. squalene,NADPH:oxygen oxidoreductase (2,3-epoxidizing) (EC 1.14.13.132, 1.14.99.7), no gene assigned.

Subsystem: Steroid biosynthesis